Metabolic pathways - Romboutsia hominis (part 4 of 4)
KEGG pathway rhom01100
Organism: Romboutsia hominis (Prokaryotes > Bacteria > Clostridia > Romboutsia)
Genes are placed on KEGG's reference pathway by orthology. The organism may not use every step.
Only part of this genome's gene assignments is listed here.

Further reactions
  UDP-N-acetylmuramoyl-L-alanyl-gamma-D-glutamyl-meso-2,6-diaminopimelate <=> UDP-N-acetylmuramoyl-L-alanyl-D-glutamyl-6-carboxy-L-lysyl-D-alanyl-D-alanine. ATP + UDP-N-acetylmuramoyl-L-alanyl-gamma-D-glutamyl-meso-2,6-diaminopimelate + D-Alanyl-D-alanine <=> ADP + Orthophosphate + UDP-N-acetylmuramoyl-L-alanyl-D-glutamyl-6-carboxy-L-lysyl-D-alanyl-D-alanine (R04617, EC 6.3.2.10). Catalysed by UDP-N-acetylmuramoyl-tripeptide--D-alanyl-D-alanine ligase: FRIFI_2278.
  UDP-N-acetylmuramoyl-L-alanyl-D-glutamyl-6-carboxy-L-lysyl-D-alanyl-D-alanine <=> Undecaprenyl-diphospho-N-acetylmuramoyl-L-alanyl-D-glutamyl-meso-2,6-diaminopimeloyl-D-alanyl-D-alanine. UDP-N-acetylmuramoyl-L-alanyl-D-glutamyl-6-carboxy-L-lysyl-D-alanyl-D-alanine + di-trans,poly-cis-Undecaprenyl phosphate <=> UMP + Undecaprenyl-diphospho-N-acetylmuramoyl-L-alanyl-D-glutamyl-meso-2,6-diaminopimeloyl-D-alanyl-D-alanine (R05630, EC 2.7.8.13). Catalysed by phospho-N-acetylmuramoyl-pentapeptide-transferase: FRIFI_2277.
  Undecaprenyl-diphospho-N-acetylmuramoyl-L-alanyl-D-glutamyl-meso-2,6-diaminopimeloyl-D-alanyl-D-alanine <=> Undecaprenyl-diphospho-N-acetylmuramoyl-(N-acetylglucosamine)-L-alanyl-D-glutamyl-meso-2,6-diaminopimeloyl-D-alanyl-D-alanine. Undecaprenyl-diphospho-N-acetylmuramoyl-L-alanyl-D-glutamyl-meso-2,6-diaminopimeloyl-D-alanyl-D-alanine + UDP-N-acetyl-alpha-D-glucosamine <=> Undecaprenyl-diphospho-N-acetylmuramoyl-(N-acetylglucosamine)-L-alanyl-D-glutamyl-meso-2,6-diaminopimeloyl-D-alanyl-D-alanine + UDP (R05032, EC 2.4.1.227). Catalysed by UDP-N-acetylglucosamine--N-acetylmuramyl-(pentapeptide) pyrophosphoryl-undecaprenol N-acetylglucosamine transferase: FRIFI_2274.
  D-Glucuronolactone <=> D-Glucarate. D-Glucuronolactone + NAD+ + 2 H2O <=> D-Glucarate + NADH + H+ (R02957, EC 1.2.1.3). Catalysed by aldehyde dehydrogenase (NAD+): FRIFI_1453.
  Indole-3-acetaldehyde <=> Indole-3-acetate. Indole-3-acetaldehyde + NAD+ + H2O <=> Indole-3-acetate + NADH + H+ (R02678, EC 1.2.1.3). Catalysed by aldehyde dehydrogenase (NAD+): FRIFI_1453.
  Nicotinate D-ribonucleotide <=> Nicotinate. Nicotinate D-ribonucleotide + Diphosphate + ADP + Orthophosphate <=> Nicotinate + 5-Phospho-alpha-D-ribose 1-diphosphate + ATP + H2O + H+ (R01724, EC 6.3.4.21). Catalysed by nicotinate phosphoribosyltransferase: FRIFI_0009.
  Nicotinate D-ribonucleotide <=> Nicotinate D-ribonucleoside. Nicotinate D-ribonucleotide + H2O <=> Nicotinate D-ribonucleoside + Orthophosphate (R03346, EC 3.1.3.5). Catalysed by 5'-nucleotidase / UDP-sugar diphosphatase: FRIFI_1463.
  Nicotinate D-ribonucleoside <=> Nicotinate. Nicotinate D-ribonucleoside + Orthophosphate <=> Nicotinate + alpha-D-Ribose 1-phosphate + H+ (R02295, EC 2.4.2.1). Catalysed by purine-nucleoside phosphorylase: FRIFI_2148.
  NAD+ <=> NADP+. ATP + NAD+ <=> ADP + NADP+ (R00104, EC 2.7.1.23). Catalysed by NAD+ kinase: FRIFI_0444.
  dGDP <=> dGTP. dGTP + Pyruvate <=> dGDP + Phosphoenolpyruvate (R01858, EC 2.7.1.40). Catalysed by pyruvate kinase: FRIFI_0104.
  dGDP <=> dGMP. ATP + dGMP <=> ADP + dGDP (R02090, EC 2.7.4.8). Catalysed by guanylate kinase: FRIFI_2222.
  dCDP <=> dCMP. ATP + dCMP <=> ADP + dCDP (R01665, EC 2.7.4.25). Catalysed by CMP/dCMP kinase: FRIFI_1351.
  L-Alanine <=> L-Aspartate. L-Aspartate <=> L-Alanine + CO2 (R00397, EC 4.1.1.12). Catalysed by aspartate 4-decarboxylase: FRIFI_1686.
  L-Alanine <=> D-Alanine (R00401, EC 5.1.1.1). Catalysed by alanine racemase: FRIFI_0433.
  Formylmethanofuran <=> Formate. Formylmethanofuran + H2O <=> Formate + Methanofuran (R08060, EC 1.2.7.12). Catalysed by formylmethanofuran dehydrogenase subunit E: FRIFI_1159.
  Pyridoxamine phosphate <=> Pyridoxamine. ATP + Pyridoxamine <=> ADP + Pyridoxamine phosphate (R02493, EC 2.7.1.35). Catalysed by pyridoxine kinase: FRIFI_1974.
  O-Phospho-L-serine <=> L-Cysteine. O-Phospho-L-serine + Hydrogen sulfide <=> L-Cysteine + Orthophosphate (R07274, EC 2.5.1.47). Catalysed by cysteine synthase: FRIFI_0818.
  Thiamine <=> 5-(2-Hydroxyethyl)-4-methylthiazole + 4-Amino-5-hydroxymethyl-2-methylpyrimidine. Thiamine + H2O <=> 4-Amino-5-hydroxymethyl-2-methylpyrimidine + 5-(2-Hydroxyethyl)-4-methylthiazole + H+ (R02133, EC 3.5.99.2). Catalysed by thiaminase (transcriptional activator TenA): FRIFI_0807.
  4-Amino-5-aminomethyl-2-methylpyrimidine <=> 4-Amino-5-hydroxymethyl-2-methylpyrimidine. 4-Amino-5-aminomethyl-2-methylpyrimidine + H2O <=> 4-Amino-5-hydroxymethyl-2-methylpyrimidine + Ammonia (R09993, EC 3.5.99.2). Catalysed by thiaminase (transcriptional activator TenA): FRIFI_0807.
  Thymine <=> Thymidine. Thymidine + Orthophosphate <=> Thymine + 2-Deoxy-D-ribose 1-phosphate (R01570, EC 2.4.2.2). Catalysed by pyrimidine-nucleoside phosphorylase: FRIFI_2147.
  Thymidine <=> dTMP. ATP + Thymidine <=> ADP + dTMP (R01567, EC 2.7.1.21). Catalysed by thymidine kinase: FRIFI_0047.
  dTTP <=> dTMP. dTTP + H2O <=> dTMP + Diphosphate (R11323, EC 3.6.1.-). Catalysed by nucleoside triphosphate pyrophosphatase: FRIFI_0489.
  Thymidine <=> dTMP. dTMP + H2O <=> Thymidine + Orthophosphate (R01569, EC 3.1.3.5). Catalysed by 5'-nucleotidase / UDP-sugar diphosphatase: FRIFI_1463.
  7,8-Diaminononanoate <=> 8-Amino-7-(carboxyamino)nonanoate. 7,8-Diaminononanoate + CO2 <=> 8-Amino-7-(carboxyamino)nonanoate (R12933, EC 6.3.3.3). Catalysed by dethiobiotin synthetase: FRIFI_1192.
  Biotin <=> Biotinyl-5'-AMP. ATP + Biotin <=> Diphosphate + Biotinyl-5'-AMP (R01074, EC 6.3.4.15). Catalysed by BirA family transcriptional regulator, biotin operon repressor / biotin---[acetyl-CoA-carboxylase] ligase: FRIFI_2710.
  Biotinyl-5'-AMP <=> Holo-[carboxylase]. Biotinyl-5'-AMP + Apo-[carboxylase] <=> AMP + Holo-[carboxylase] (R05145, EC 6.3.4.15). Catalysed by BirA family transcriptional regulator, biotin operon repressor / biotin---[acetyl-CoA-carboxylase] ligase: FRIFI_2710.
  Maltose <=> D-Glucose. Amylose + n D-Glucose <=> n Maltose (R05196, EC 2.4.1.25). Catalysed by 4-alpha-glucanotransferase: FRIFI_2569.
  N-Acetylneuraminate <=> N-Acetyl-D-mannosamine. N-Acetylneuraminate <=> N-Acetyl-D-mannosamine + Pyruvate (R01811, EC 4.1.3.3). Catalysed by N-acetylneuraminate lyase: FRIFI_1561.
  S-(Hydroxymethyl)glutathione <=> S-Formylglutathione. S-(Hydroxymethyl)glutathione + NAD+ <=> S-Formylglutathione + NADH + H+ (R06983, EC 1.1.1.284). Catalysed by S-(hydroxymethyl)glutathione dehydrogenase / alcohol dehydrogenase: FRIFI_2766.
  Molybdoenzyme molybdenum cofactor <=> Guanylyl molybdenum cofactor. Molybdoenzyme molybdenum cofactor + GTP <=> Guanylyl molybdenum cofactor + Diphosphate (R11581, EC 2.7.7.77). Catalysed by molybdenum cofactor guanylyltransferase: FRIFI_1711.
  Molybdoenzyme molybdenum cofactor <=> Cytidylyl molybdenum cofactor. Molybdoenzyme molybdenum cofactor + CTP <=> Cytidylyl molybdenum cofactor + Diphosphate (R11582, EC 2.7.7.76). Catalysed by molybdenum cofactor cytidylyltransferase: FRIFI_1643.
  Propanoate <=> Propanoyl phosphate. ATP + Propanoate <=> ADP + Propanoyl phosphate (R01353, EC 2.7.2.1). Catalysed by acetate kinase: FRIFI_2190.
  D-Galactosamine 6-phosphate <=> D-Tagatose 6-phosphate. D-Galactosamine 6-phosphate + H2O <=> D-Tagatose 6-phosphate + Ammonia (R08365, EC 3.5.99.-). Catalysed by D-galactosamine 6-phosphate deaminase/isomerase: FRIFI_0241.
  D-Tagatose 6-phosphate <=> D-Tagatose 1,6-bisphosphate. D-Tagatose 6-phosphate + ATP <=> D-Tagatose 1,6-bisphosphate + ADP (R03236, EC 2.7.1.11, 2.7.1.144). Catalysed by 6-phosphofructokinase 1: FRIFI_0103; tagatose 6-phosphate kinase: FRIFI_0240.
  D-Tagatose 1,6-bisphosphate <=> D-Glyceraldehyde 3-phosphate. D-Tagatose 1,6-bisphosphate <=> Glycerone phosphate + D-Glyceraldehyde 3-phosphate (R01069, EC 4.1.2.40). Catalysed by tagatose 1,6-diphosphate aldolase GatY/KbaY: FRIFI_0242.
  D-Tagatose 6-phosphate <=> D-Tagatose 1,6-bisphosphate. CTP + D-Tagatose 6-phosphate <=> CDP + D-Tagatose 1,6-bisphosphate (R03237, EC 2.7.1.11). Catalysed by 6-phosphofructokinase 1: FRIFI_0103.
  D-Tagatose 6-phosphate <=> D-Tagatose 1,6-bisphosphate. UTP + D-Tagatose 6-phosphate <=> UDP + D-Tagatose 1,6-bisphosphate (R03238, EC 2.7.1.11). Catalysed by 6-phosphofructokinase 1: FRIFI_0103.
  D-Tagatose 6-phosphate <=> D-Tagatose 1,6-bisphosphate. ITP + D-Tagatose 6-phosphate <=> IDP + D-Tagatose 1,6-bisphosphate (R03239, EC 2.7.1.11). Catalysed by 6-phosphofructokinase 1: FRIFI_0103.
  4-Aminobutyraldehyde <=> 4-Aminobutanoate. 4-Aminobutyraldehyde + NADP+ + H2O <=> 4-Aminobutanoate + NADPH + H+ (R01986, EC 1.2.1.3). Catalysed by aldehyde dehydrogenase (NAD+): FRIFI_1453.
  4-Aminobutyraldehyde <=> 4-Aminobutanoate. 4-Aminobutyraldehyde + NAD+ + H2O <=> 4-Aminobutanoate + NADH + H+ (R02549, EC 1.2.1.3). Catalysed by aldehyde dehydrogenase (NAD+): FRIFI_1453.
  3,4-Dihydroxymandelaldehyde <=> 3,4-Dihydroxyphenylethyleneglycol. 3,4-Dihydroxyphenylethyleneglycol + NAD+ <=> 3,4-Dihydroxymandelaldehyde + NADH + H+ (R04880, EC 1.1.1.1). Catalysed by S-(hydroxymethyl)glutathione dehydrogenase / alcohol dehydrogenase: FRIFI_2766; acetaldehyde dehydrogenase / alcohol dehydrogenase: FRIFI_2556.
  Creatinine <=> Creatine. Creatinine + H2O <=> Creatine (R01884, EC 3.5.2.10). Catalysed by creatinine amidohydrolase: FRIFI_1087.
  3'-Phosphoadenylyl sulfate <=> Adenylyl sulfate. 3'-Phosphoadenylyl sulfate + H2O <=> Adenylyl sulfate + Orthophosphate (R00508, EC 3.1.3.7). Catalysed by bifunctional oligoribonuclease and PAP phosphatase NrnA: FRIFI_2018.
  Lactose <=> alpha-D-Glucose + D-Galactose. Lactose + H2O <=> alpha-D-Glucose + D-Galactose (R01678, EC 3.2.1.23). Catalysed by beta-galactosidase: FRIFI_1774.
  sn-Glycerol 3-phosphate <=> Glycerone phosphate. sn-Glycerol 3-phosphate + NAD+ <=> Glycerone phosphate + NADH + H+ (R00842, EC 1.1.1.94). Catalysed by glycerol-3-phosphate dehydrogenase (NAD(P)+): FRIFI_2252.
  sn-Glycerol 3-phosphate <=> Glycerone phosphate. sn-Glycerol 3-phosphate + NADP+ <=> Glycerone phosphate + NADPH + H+ (R00844, EC 1.1.1.94). Catalysed by glycerol-3-phosphate dehydrogenase (NAD(P)+): FRIFI_2252.
  sn-Glycerol 3-phosphate <=> Glycerone phosphate. sn-Glycerol 3-phosphate + FAD <=> Glycerone phosphate + FADH2 (R00848, EC 1.1.5.3). Catalysed by glycerol-3-phosphate dehydrogenase: FRIFI_1080.
  sn-Glycerol 3-phosphate <=> 1-Acyl-sn-glycerol 3-phosphate. Acyl phosphate + sn-Glycerol 3-phosphate <=> 1-Acyl-sn-glycerol 3-phosphate + Orthophosphate (R12241, EC 2.3.1.275). Catalysed by acyl phosphate:glycerol-3-phosphate acyltransferase: FRIFI_2253.
  1,2-Diacyl-sn-glycerol <=> Phosphatidate. ATP + 1,2-Diacyl-sn-glycerol <=> ADP + Phosphatidate (R02240, EC 2.7.1.107). Catalysed by diacylglycerol kinase (ATP): FRIFI_0630.
  1,2-Diacyl-sn-glycerol <=> 3-D-Glucosyl-1,2-diacylglycerol. UDP-glucose + 1,2-Diacyl-sn-glycerol <=> UDP + 3-D-Glucosyl-1,2-diacylglycerol (R02689, EC 2.4.1.315). Catalysed by processive 1,2-diacylglycerol beta-glucosyltransferase: FRIFI_1983.
  3-D-Glucosyl-1,2-diacylglycerol <=> Diglucosyldiacylglycerol. 3-D-Glucosyl-1,2-diacylglycerol + UDP-glucose <=> Diglucosyldiacylglycerol + UDP (R04377, EC 2.4.1.315). Catalysed by processive 1,2-diacylglycerol beta-glucosyltransferase: FRIFI_1983.
  CDP-diacylglycerol <=> Phosphatidylglycerophosphate. CDP-diacylglycerol + sn-Glycerol 3-phosphate <=> CMP + Phosphatidylglycerophosphate (R01801, EC 2.7.8.5). Catalysed by CDP-diacylglycerol---glycerol-3-phosphate 3-phosphatidyltransferase: FRIFI_2002.
  D-Glucose 6-phosphate <=> D-Glucose. ATP + D-Glucose <=> ADP + D-Glucose 6-phosphate (R00299, EC 2.7.1.2). Catalysed by glucokinase: FRIFI_0553.
  D-Glucose 6-phosphate <=> D-Fructose 6-phosphate (R00771, EC 5.3.1.9). Catalysed by glucose-6-phosphate isomerase: FRIFI_0126.
  D-Ornithine <=> (2R,4S)-2,4-Diaminopentanoate (R02461, EC 5.4.3.5). Catalysed by D-ornithine 4,5-aminomutase subunit beta: FRIFI_0798; D-ornithine 4,5-aminomutase subunit alpha: FRIFI_0797.
  (2R,4S)-2,4-Diaminopentanoate <=> 2-Amino-4-oxopentanoic acid. (2R,4S)-2,4-Diaminopentanoate + H2O + NAD+ <=> 2-Amino-4-oxopentanoic acid + Ammonia + NADH + H+ (R04200, EC 1.4.1.12, 1.4.1.26). Catalysed by 2,4-diaminopentanoate dehydrogenase: FRIFI_0794.
  (2R,4S)-2,4-Diaminopentanoate <=> 2-Amino-4-oxopentanoic acid. (2R,4S)-2,4-Diaminopentanoate + NADP+ + H2O <=> 2-Amino-4-oxopentanoic acid + NADPH + Ammonia + H+ (R04201, EC 1.4.1.12). Catalysed by 2,4-diaminopentanoate dehydrogenase: FRIFI_0794.
  Lactosylceramide <=> Glucosylceramide. Lactosylceramide + H2O <=> Glucosylceramide + D-Galactose (R03355, EC 3.2.1.23). Catalysed by beta-galactosidase: FRIFI_1774.
  Cys-Gly <=> Glycine + L-Cysteine. Cys-Gly + H2O <=> L-Cysteine + Glycine (R00899, EC 3.4.13.-). Catalysed by dipeptidase D: FRIFI_2488.
  R-S-Cysteinylglycine <=> S-Substituted L-cysteine. R-S-Cysteinylglycine + H2O <=> S-Substituted L-cysteine + Glycine (R04951, EC 3.4.13.-). Catalysed by dipeptidase D: FRIFI_2488.
  Nitroalkane <=> Nitrite. Ethylnitronate + Oxygen + Reduced FMN <=> Acetaldehyde + Nitrite + FMN + H2O (R00025, EC 1.13.12.16). Catalysed by nitronate monooxygenase: FRIFI_0836.
  Peptide <=> L-Proline. Peptide + H2O <=> L-Proline + Peptide (R00135, EC 3.4.11.5). Catalysed by proline iminopeptidase: FRIFI_1339.
  L-Asparagine <=> L-Aspartate. ATP + L-Aspartate + Ammonia <=> AMP + Diphosphate + L-Asparagine (R00483, EC 6.3.1.1). Catalysed by aspartate--ammonia ligase: FRIFI_2320.
  L-Asparagine <=> L-Aspartate. L-Asparagine + H2O <=> L-Aspartate + Ammonia (R00485, EC 3.5.1.1). Catalysed by L-asparaginase: FRIFI_2456.
  L-Asparagine <=> L-Aspartate. ATP + L-Aspartate + L-Glutamine + H2O <=> AMP + Diphosphate + L-Asparagine + L-Glutamate (R00578, EC 6.3.5.4). Catalysed by asparagine synthase (glutamine-hydrolysing): FRIFI_1116.
  Ethanol <=> Acetaldehyde. Ethanol + NAD+ <=> Acetaldehyde + NADH + H+ (R00754, EC 1.1.1.1). Catalysed by S-(hydroxymethyl)glutathione dehydrogenase / alcohol dehydrogenase: FRIFI_2766; acetaldehyde dehydrogenase / alcohol dehydrogenase: FRIFI_2556.
  D-Ribose <=> D-Ribose 5-phosphate. ATP + D-Ribose <=> ADP + D-Ribose 5-phosphate (R01051, EC 2.7.1.15). Catalysed by ribokinase: FRIFI_0751.
  Histamine <=> L-Histidine. L-Histidine <=> Histamine + CO2 (R01167, EC 4.1.1.22). Catalysed by histidine decarboxylase: FRIFI_2669.
  Butanal <=> Butanoyl-CoA. Butanal + CoA + NAD+ <=> Butanoyl-CoA + NADH + H+ (R01172, EC 1.2.1.10). Catalysed by acetaldehyde dehydrogenase / alcohol dehydrogenase: FRIFI_2556.
  Butanoylphosphate <=> Butanoyl-CoA. Butanoyl-CoA + Orthophosphate <=> CoA + Butanoylphosphate (R01174, EC 2.3.1.19). Catalysed by phosphate butyryltransferase: FRIFI_2479.
  O-Acetyl-L-homoserine <=> L-Homocysteine. O-Acetyl-L-homoserine + Hydrogen sulfide <=> L-Homocysteine + Acetate (R01287, EC 2.5.1.49). Catalysed by O-acetylhomoserine (thiol)-lyase: FRIFI_1596.
  Deoxycytidine <=> dCMP. dCMP + H2O <=> Deoxycytidine + Orthophosphate (R01664, EC 3.1.3.5). Catalysed by 5'-nucleotidase / UDP-sugar diphosphatase: FRIFI_1463.
  Deoxycytidine <=> dCMP. ATP + Deoxycytidine <=> ADP + dCMP (R01666, EC 2.7.1.74). Catalysed by deoxyadenosine/deoxycytidine kinase: FRIFI_2645.
  Butanoic acid <=> Butanoyl-CoA. Butanoyl-CoA + Acetate <=> Butanoic acid + Acetyl-CoA (R01179, EC 2.8.3.8). Catalysed by acetate CoA/acetoacetate CoA-transferase alpha subunit: FRIFI_1472; acetate CoA/acetoacetate CoA-transferase beta subunit: FRIFI_1471.
  (R)-S-Lactoylglutathione <=> (R)-Lactate. (R)-S-Lactoylglutathione + H2O <=> Glutathione + (R)-Lactate (R01736, EC 3.1.2.6). Catalysed by hydroxyacylglutathione hydrolase: FRIFI_2403.
  O-Acetyl-L-homoserine <=> L-Homoserine. Acetyl-CoA + L-Homoserine <=> CoA + O-Acetyl-L-homoserine (R01776, EC 2.3.1.31). Catalysed by homoserine O-succinyltransferase/O-acetyltransferase: FRIFI_1595.
  O-Acetyl-L-homoserine <=> L-Homocysteine. O-Acetyl-L-homoserine + Thiosulfate + Thioredoxin + H+ <=> L-Homocysteine + Sulfite + Thioredoxin disulfide + Acetate (R02026). Catalysed by O-acetylhomoserine (thiol)-lyase: FRIFI_1596.
  Imidazole-4-acetaldehyde <=> Imidazole-4-acetate. Imidazole-4-acetaldehyde + NAD+ + H2O <=> Imidazole-4-acetate + NADH + H+ (R04065, EC 1.2.1.3). Catalysed by aldehyde dehydrogenase (NAD+): FRIFI_1453.
  (S)-Lactaldehyde <=> Methylglyoxal. (S)-Lactaldehyde + NADP+ <=> Methylglyoxal + NADPH + H+ (R02260, EC 1.1.1.283). Catalysed by methylglyoxal/glyoxal reductase: FRIFI_0593.
  Nicotinamide-beta-riboside <=> Nicotinamide. Nicotinamide-beta-riboside + Orthophosphate <=> Nicotinamide + alpha-D-Ribose 1-phosphate (R02294, EC 2.4.2.1). Catalysed by purine-nucleoside phosphorylase: FRIFI_2148.
  Nicotinamide-beta-riboside <=> Nicotinamide D-ribonucleotide. Nicotinamide D-ribonucleotide + H2O <=> Nicotinamide-beta-riboside + Orthophosphate (R02323, EC 3.1.3.5). Catalysed by 5'-nucleotidase / UDP-sugar diphosphatase: FRIFI_1463.
  Nicotinamide D-ribonucleotide <=> NAD+. ATP + Nicotinamide D-ribonucleotide <=> Diphosphate + NAD+ (R00137, EC 2.7.7.18). Catalysed by nicotinate-nucleotide adenylyltransferase: FRIFI_0512.
  Propane-1,2-diol <=> Propanal. Propane-1,2-diol <=> Propanal + H2O (R02376, EC 4.2.1.28). Catalysed by propanediol dehydratase large subunit: FRIFI_1247.
  Propane-1-ol <=> Propanal. Propane-1-ol + NAD+ <=> Propanal + NADH + H+ (R02377, EC 1.1.1.202). Catalysed by 1,3-propanediol dehydrogenase: FRIFI_0251.
  Deoxycytidine <=> Deoxyuridine. Deoxycytidine + H2O <=> Deoxyuridine + Ammonia (R02485, EC 3.5.4.5). Catalysed by cytidine deaminase: FRIFI_0631.
  Deoxyuridine <=> dUMP. ATP + Deoxyuridine <=> ADP + dUMP (R02099, EC 2.7.1.21). Catalysed by thymidine kinase: FRIFI_0047.
  Deoxyuridine <=> dUMP. dUMP + H2O <=> Deoxyuridine + Orthophosphate (R02102, EC 3.1.3.5). Catalysed by 5'-nucleotidase / UDP-sugar diphosphatase: FRIFI_1463.
  Deoxyuridine <=> Uracil. Deoxyuridine + Orthophosphate <=> Uracil + 2-Deoxy-D-ribose 1-phosphate (R02484, EC 2.4.2.2, 2.4.2.1). Catalysed by pyrimidine-nucleoside phosphorylase: FRIFI_2147; purine-nucleoside phosphorylase: FRIFI_2148.
  (R)-S-Lactoylglutathione <=> Methylglyoxal. (R)-S-Lactoylglutathione <=> Glutathione + Methylglyoxal (R02530, EC 4.4.1.5). Catalysed by lactoylglutathione lyase: FRIFI_0341.
  beta-D-Fructose 6-phosphate <=> alpha-D-Glucose 6-phosphate. alpha-D-Glucose 6-phosphate <=> beta-D-Fructose 6-phosphate (R02740, EC 5.3.1.9). Catalysed by glucose-6-phosphate isomerase: FRIFI_0126.
  2-Deoxy-D-ribose 1-phosphate <=> 2-Deoxy-D-ribose 5-phosphate (R02749, EC 5.4.2.7). Catalysed by phosphopentomutase: FRIFI_2149.
  2-Deoxy-D-ribose 5-phosphate <=> D-Glyceraldehyde 3-phosphate. 2-Deoxy-D-ribose 5-phosphate <=> D-Glyceraldehyde 3-phosphate + Acetaldehyde (R01066, EC 4.1.2.4). Catalysed by deoxyribose-phosphate aldolase: FRIFI_2300.
  2-Deoxy-D-ribose 5-phosphate <=> Deoxyribose. 2-Deoxy-D-ribose 5-phosphate + ADP <=> Deoxyribose + ATP (R02750, EC 2.7.1.15). Catalysed by ribokinase: FRIFI_0751.
  (3R)-3-Hydroxyacyl-[acyl-carrier protein] <=> trans-2,3-Dehydroacyl-[acyl-carrier protein]. (3R)-3-Hydroxyacyl-[acyl-carrier protein] <=> trans-2,3-Dehydroacyl-[acyl-carrier protein] + H2O (R10208, EC 4.2.1.59). Catalysed by 3-hydroxyacyl-[acyl-carrier-protein] dehydratase: FRIFI_2683.
  UDP-N-acetylmuramoyl-L-alanine <=> UDP-N-acetylmuramoyl-L-alanyl-D-glutamate. ATP + UDP-N-acetylmuramoyl-L-alanine + D-Glutamate <=> ADP + Orthophosphate + UDP-N-acetylmuramoyl-L-alanyl-D-glutamate (R02783, EC 6.3.2.9). Catalysed by UDP-N-acetylmuramoylalanine--D-glutamate ligase: FRIFI_2276.
  UDP-N-acetylmuramoyl-L-alanyl-gamma-D-glutamyl-L-lysine <=> UDPMurNAc(oyl-L-Ala-D-gamma-Glu-L-Lys-D-Ala-D-Ala). ATP + UDP-N-acetylmuramoyl-L-alanyl-gamma-D-glutamyl-L-lysine + D-Alanyl-D-alanine <=> ADP + Orthophosphate + UDPMurNAc(oyl-L-Ala-D-gamma-Glu-L-Lys-D-Ala-D-Ala) (R04573, EC 6.3.2.10). Catalysed by UDP-N-acetylmuramoyl-tripeptide--D-alanyl-D-alanine ligase: FRIFI_2278.
  UDPMurNAc(oyl-L-Ala-D-gamma-Glu-L-Lys-D-Ala-D-Ala) <=> MurAc(oyl-L-Ala-D-gamma-Glu-L-Lys-D-Ala-D-Ala)-diphospho-undecaprenol. UDPMurNAc(oyl-L-Ala-D-gamma-Glu-L-Lys-D-Ala-D-Ala) + di-trans,poly-cis-Undecaprenyl phosphate <=> UMP + MurAc(oyl-L-Ala-D-gamma-Glu-L-Lys-D-Ala-D-Ala)-diphospho-undecaprenol (R05629, EC 2.7.8.13). Catalysed by phospho-N-acetylmuramoyl-pentapeptide-transferase: FRIFI_2277.
  MurAc(oyl-L-Ala-D-gamma-Glu-L-Lys-D-Ala-D-Ala)-diphospho-undecaprenol <=> Undecaprenyl-diphospho-N-acetylmuramoyl-(N-acetylglucosamine)-L-alanyl-gamma-D-glutamyl-L-lysyl-D-alanyl-D-alanine. MurAc(oyl-L-Ala-D-gamma-Glu-L-Lys-D-Ala-D-Ala)-diphospho-undecaprenol + UDP-N-acetyl-alpha-D-glucosamine <=> Undecaprenyl-diphospho-N-acetylmuramoyl-(N-acetylglucosamine)-L-alanyl-gamma-D-glutamyl-L-lysyl-D-alanyl-D-alanine + UDP (R05662, EC 2.4.1.227). Catalysed by UDP-N-acetylglucosamine--N-acetylmuramyl-(pentapeptide) pyrophosphoryl-undecaprenol N-acetylglucosamine transferase: FRIFI_2274.
  Pantetheine <=> Pantetheine 4'-phosphate. ATP + Pantetheine <=> ADP + Pantetheine 4'-phosphate (R02971, EC 2.7.1.33). Catalysed by type III pantothenate kinase: FRIFI_2707.
  3-Mercaptolactate <=> Mercaptopyruvate. 3-Mercaptolactate + NAD+ <=> Mercaptopyruvate + NADH + H+ (R03104, EC 1.1.1.27). Catalysed by L-lactate dehydrogenase: FRIFI_1600.
  UDP-N-acetylmuramoyl-L-alanine <=> UDP-N-acetylmuramate. ATP + UDP-N-acetylmuramate + L-Alanine <=> ADP + Orthophosphate + UDP-N-acetylmuramoyl-L-alanine (R03193, EC 6.3.2.8). Catalysed by UDP-N-acetylmuramate--alanine ligase: FRIFI_0021.
  4-Trimethylammoniobutanal <=> 4-Trimethylammoniobutanoate. 4-Trimethylammoniobutanal + NAD+ + H2O <=> 4-Trimethylammoniobutanoate + NADH + H+ (R03283, EC 1.2.1.3). Catalysed by aldehyde dehydrogenase (NAD+): FRIFI_1453.
  Pseudouridine <=> Pseudouridine 5'-phosphate. ATP + Pseudouridine <=> ADP + Pseudouridine 5'-phosphate (R03315, EC 2.7.1.83). Catalysed by pseudouridine kinase: FRIFI_2723.
  Carbamate <=> Carbamoyl phosphate. ATP + Carbamate <=> ADP + Carbamoyl phosphate (R01395, EC 6.3.5.5). Catalysed by carbamoyl-phosphate synthase large subunit: FRIFI_2737; carbamoyl-phosphate synthase small subunit: FRIFI_2738.
  D-Allose 6-phosphate <=> D-Allulose 6-phosphate (R09030, EC 5.3.1.6). Catalysed by ribose 5-phosphate isomerase B: FRIFI_0053.
  Hydrogen selenide <=> Selenophosphoric acid. ATP + Hydrogen selenide + H2O <=> AMP + Selenophosphoric acid + Orthophosphate (R03595, EC 2.7.9.3). Catalysed by selenide, water dikinase: FRIFI_0525.
  Selenophosphoric acid <=> L-Selenocysteinyl-tRNA(Sec). L-Seryl-tRNA(Sec) + Selenophosphoric acid <=> L-Selenocysteinyl-tRNA(Sec) + Orthophosphate (R08219, EC 2.9.1.1). Catalysed by L-seryl-tRNA(Ser) seleniumtransferase: FRIFI_0526.
  Glutaminyl-tRNA <=> L-Glutamine. ATP + L-Glutamine + tRNA(Gln) <=> AMP + Diphosphate + Glutaminyl-tRNA (R03652, EC 6.1.1.18). Catalysed by glutaminyl-tRNA synthetase: FRIFI_1283.
  L-Glutamyl-tRNA(Gln) <=> L-Glutamate. ATP + L-Glutamate + tRNA(Gln) <=> AMP + Diphosphate + L-Glutamyl-tRNA(Gln) (R03651, EC 6.1.1.24). Catalysed by nondiscriminating glutamyl-tRNA synthetase: FRIFI_2829.
  2-Methylbut-2-enoyl-CoA <=> (S)-2-Methylbutanoyl-CoA. (S)-2-Methylbutanoyl-CoA + Acceptor <=> 2-Methylbut-2-enoyl-CoA + Reduced acceptor (R03172, EC 1.3.8.1). Catalysed by butyryl-CoA dehydrogenase: FRIFI_1477.
  O-1-Alk-1-enyl-2-acyl-sn-glycero-3-phosphoethanolamine <=> 1-Alkenyl-2-acylglycerol. O-1-Alk-1-enyl-2-acyl-sn-glycero-3-phosphoethanolamine + H2O <=> 1-Alkenyl-2-acylglycerol + Ethanolamine phosphate (R07381, EC 3.1.4.3). Catalysed by phospholipase C: FRIFI_2436; phospholipase C / alpha-toxin: FRIFI_1591.
  5-Hydroxyindoleacetaldehyde <=> 5-Hydroxyindoleacetate. 5-Hydroxyindoleacetaldehyde + NAD+ + H2O <=> 5-Hydroxyindoleacetate + H+ + NADH (R04903, EC 1.2.1.3). Catalysed by aldehyde dehydrogenase (NAD+): FRIFI_1453.
  Selenohomocysteine <=> L-Selenomethionine. Selenohomocysteine + 5-Methyltetrahydropteroyltri-L-glutamate <=> L-Selenomethionine + Tetrahydropteroyltri-L-glutamate (R09365, EC 2.1.1.13). Catalysed by 5-methyltetrahydrofolate--homocysteine methyltransferase: FRIFI_2743.
  L-Selenomethionine <=> Selenomethionyl-tRNA(Met). ATP + L-Selenomethionine + tRNA(Met) <=> AMP + Diphosphate + Selenomethionyl-tRNA(Met) (R04773, EC 6.1.1.10). Catalysed by methionyl-tRNA synthetase: FRIFI_0014.
  trans-3-Chloroacrylic acid <=> trans-3-Chloroallyl aldehyde. trans-3-Chloroallyl aldehyde + H2O <=> trans-3-Chloroacrylic acid + 2 H+ (R05237, EC 1.2.1.3). Catalysed by aldehyde dehydrogenase (NAD+): FRIFI_1453.
  trans-3-Chloroallyl aldehyde <=> trans-3-Chloro-2-propene-1-ol. trans-3-Chloro-2-propene-1-ol + NAD+ <=> trans-3-Chloroallyl aldehyde + NADH + H+ (R05233, EC 1.1.1.1). Catalysed by S-(hydroxymethyl)glutathione dehydrogenase / alcohol dehydrogenase: FRIFI_2766; acetaldehyde dehydrogenase / alcohol dehydrogenase: FRIFI_2556.
  cis-3-Chloroacrylic acid <=> cis-3-Chloroallyl aldehyde. cis-3-Chloroallyl aldehyde + H2O <=> cis-3-Chloroacrylic acid + 2 H+ (R05238, EC 1.2.1.3). Catalysed by aldehyde dehydrogenase (NAD+): FRIFI_1453.
  cis-3-Chloroallyl aldehyde <=> cis-3-Chloro-2-propene-1-ol. cis-3-Chloro-2-propene-1-ol + NAD+ <=> cis-3-Chloroallyl aldehyde + NADH + H+ (R05234, EC 1.1.1.1). Catalysed by S-(hydroxymethyl)glutathione dehydrogenase / alcohol dehydrogenase: FRIFI_2766; acetaldehyde dehydrogenase / alcohol dehydrogenase: FRIFI_2556.
  Chloroacetic acid <=> Chloroacetaldehyde. Chloroacetaldehyde + NAD+ + H2O <=> Chloroacetic acid + NADH + H+ (R05286, EC 1.2.1.3). Catalysed by aldehyde dehydrogenase (NAD+): FRIFI_1453.
  Cobalt-precorrin 3 <=> Cobalt-precorrin 4. Cobalt-precorrin 3 + S-Adenosyl-L-methionine <=> Cobalt-precorrin 4 + S-Adenosyl-L-homocysteine (R05809, EC 2.1.1.131). Catalysed by precorrin-3B C17-methyltransferase / cobalt-factor III methyltransferase: FRIFI_2581.
  L-Allothreonine <=> Glycine. L-Allothreonine <=> Glycine + Acetaldehyde (R06171, EC 4.1.2.48). Catalysed by threonine aldolase: FRIFI_1588.
  (R)-Lipoate <=> Lipoyl-AMP. ATP + (R)-Lipoate <=> Diphosphate + Lipoyl-AMP (R07770, EC 6.3.1.20). Catalysed by lipoate---protein ligase: FRIFI_0867.
  N-Acetyl-D-galactosamine <=> N-Acetyl-D-galactosamine 6-phosphate. N-Acetyl-D-galactosamine + Protein N(pi)-phospho-L-histidine <=> N-Acetyl-D-galactosamine 6-phosphate + Protein histidine (R08366, EC 2.7.1.-). Catalysed by N-acetylgalactosamine PTS system EIIA component: FRIFI_0349; N-acetylgalactosamine PTS system EIIB component: FRIFI_0346; N-acetylgalactosamine PTS system EIIC component: FRIFI_0347; N-acetylgalactosamine PTS system EIID component: FRIFI_0348.
  D-Galactosamine <=> D-Galactosamine 6-phosphate. D-Galactosamine + Protein N(pi)-phospho-L-histidine <=> D-Galactosamine 6-phosphate + Protein histidine (R08367, EC 2.7.1.-). Catalysed by N-acetylgalactosamine PTS system EIIA component: FRIFI_0349.
  (S)-2-Aminobutanoate <=> 2-Oxobutanoate. (S)-2-Aminobutanoate + 2-Oxoglutarate <=> 2-Oxobutanoate + L-Glutamate (R10991, EC 2.6.1.42). Catalysed by branched-chain amino acid aminotransferase: FRIFI_1186.
  (R)-Lipoate <=> Enzyme N6-(lipoyl)lysine. ATP + (R)-Lipoate + [Lipoyl-carrier protein]-L-lysine <=> Protein N6-(lipoyl)lysine + AMP + Diphosphate (R11143, EC 6.3.1.20). Catalysed by lipoate---protein ligase: FRIFI_0867.
  Acyl-[acyl-carrier protein] <=> Acyl phosphate. Acyl-[acyl-carrier protein] + Orthophosphate <=> Acyl phosphate + Acyl-carrier protein (R12240, EC 2.3.1.274). Catalysed by phosphate acyltransferase: FRIFI_2186.
  (R)-Lipoate <=> Lipoylprotein. ATP + (R)-Lipoate + Glycine cleavage system H <=> Lipoylprotein + AMP + Diphosphate (R12433, EC 6.3.1.20). Catalysed by lipoate---protein ligase: FRIFI_0867.
  Dihydrolipoate <=> Dihydrolipoyl-AMP. ATP + Dihydrolipoate <=> Dihydrolipoyl-AMP + Diphosphate (R12434). Catalysed by lipoate---protein ligase: FRIFI_0867.
  Acyl-[acyl-carrier protein] + Malonyl-[acyl-carrier protein] <=> 3-Oxoacyl-[acyl-carrier protein] + CO2 + Acyl-carrier protein (R02768, EC 2.3.1.179). Catalysed by 3-oxoacyl-[acyl-carrier-protein] synthase II: FRIFI_2180.

Other genes on the map
  FRIFI_0057: F-type H+-transporting ATPase subunit a [K02108]
  FRIFI_0059: F-type H+-transporting ATPase subunit b [K02109]
  FRIFI_0058: F-type H+-transporting ATPase subunit c [K02110]
  FRIFI_0061: F-type H+/Na+-transporting ATPase subunit alpha [K02111; EC 7.1.2.2, 7.2.2.1]
  FRIFI_0063: F-type H+/Na+-transporting ATPase subunit beta [K02112; EC 7.1.2.2, 7.2.2.1]
  FRIFI_0060: F-type H+-transporting ATPase subunit delta [K02113]
  FRIFI_0064: F-type H+-transporting ATPase subunit epsilon [K02114]
  FRIFI_0062: F-type H+-transporting ATPase subunit gamma [K02115]
  FRIFI_0420: glucosamine-6-phosphate deaminase [K02564; EC 3.5.99.6]
  FRIFI_2441: penicillin-binding protein 1A [K05366; EC 2.4.99.28, 3.4.16.4]
  FRIFI_2084: D-alanyl-D-alanine carboxypeptidase DacF [K07258; EC 3.4.16.4]
  FRIFI_2748: zinc D-Ala-D-Ala carboxypeptidase [K07260; EC 3.4.17.14]
  FRIFI_2279: stage V sporulation protein D (sporulation-specific penicillin-binding protein) [K08384]

Modules complete in this genome
  Cysteine biosynthesis, serine => cysteine (M00021)
  Shikimate pathway, phosphoenolpyruvate + erythrose-4P => chorismate (M00022)
  Histidine degradation, histidine => N-formiminoglutamate => glutamate (M00045)
  Glycolysis, core module involving three-carbon compounds (M00002)
  PRPP biosynthesis, ribose-5P => PRPP (M00005)
  Glycolysis (Embden-Meyerhof pathway), glucose => pyruvate (M00001)
  Pentose phosphate pathway, non-oxidative phase, fructose-6P => ribose-5P (M00007)
  Coenzyme A biosynthesis, pantothenate => CoA (M00120)
  Biotin biosynthesis, pimeloyl-ACP/CoA => biotin (M00123)
  UDP-Glc biosynthesis, Glc => UDP-Glc (M00549)
  F-type ATPase, prokaryotes and chloroplasts (M00157)
  Biotin biosynthesis, BioW pathway, pimelate => pimeloyl-CoA => biotin (M00577)
  Phosphate acetyltransferase-acetate kinase pathway, acetyl-CoA => acetate (M00579)
  Fatty acid biosynthesis, elongation (M00083)
  Pyruvate oxidation, pyruvate => acetyl-CoA (M00307)
  Glycogen biosynthesis, glucose-1P => glycogen/starch (M00854)
  UDP-GlcNAc biosynthesis, prokaryotes, Fru-6P => UDP-GlcNAc (M00909)
  Thiamine salvage pathway, HMP/HET => TMP (M00899)
  Cobalamin biosynthesis, anaerobic, uroporphyrinogen III => sirohydrochlorin => cobyrinate a,c-diamide (M00924)
  UDP-MurNAc biosynthesis, Fru-6P => UDP-MurNAc (M00995)
  Sulfur reduction, sulfur => sulfide (M00986)
